One subsystem of Path2Models BMID000000141989, a genome-scale metabolic model of Methanosarcina acetivorans (strain ATCC 35395 / DSM 2834 / JCM 12185 / C2A): 3 reactions and 5 genes.
The model assigns no subsystems; reactions are grouped by the KEGG pathway of their KEGG reaction, so a group may be only a fragment of its pathway. Arrows are two-way because the pipeline did not curate directions.

1. UTP:alpha-D-glucose-1-phosphate uridylyltransferase, EC 2.7.7.9
   H(+) + diphosphate(3-) + UDP-D-glucose(2-) <-> H(+) + UTP (3-) + alpha-D-glucose 1-phosphate(2-)  (intracellular)
   Genes: galU [MA4459] or MetaCyc_GI2O_4517_MONOMER
   KEGG R00289

2. UDP-glucose:NAD+ 6-oxidoreductase, EC 1.1.1.22
   H2O + UDP-D-glucose(2-) + 2 NAD(+) <-> 3 H(+) + 2 NADH(2-) + UDP-alpha-D-glucuronate(3-)  (intracellular)
   Genes: MA_RS23275 [MA4457] or MetaCyc_GI2O_4515_MONOMER
   KEGG R00286

3. 2,5-dioxopentanoate:NADP+ 5-oxidoreductase, EC 1.2.1.-, 1.2.1.26, 1.2.1.3
   H2O + NADP(+) + 2,5-dioxopentanoate <-> 2 H(+) + 2-oxoglutarate + NADPH  (intracellular)
   Genes: MA_RS15015 [MA2860]
   KEGG R00264

Genes: galU, MetaCyc_GI2O_4517_MONOMER, MA_RS23275, MetaCyc_GI2O_4515_MONOMER, MA_RS15015

Subsystem: Pentose and glucuronate interconversions